A KEGG organism pathway
Organism: Escherichia coli B C3029 (Prokaryotes > Bacteria > Enterobacteria > Escherichia)
Genes are placed on KEGG's reference pathway by orthology. The organism may not use every step.

Interactions and regulation (reference wiring, genes placed by orthology)
  Key: -> activation, -| inhibition, => induced expression, =| repressed expression, --- binding, -+- dissociation, ..> indirect effect, -/- lost interaction, ... state change.
  Orthophosphate is linked to phoR (relation type not given)
  phoR -> C3029_05570 [phoB] (phosphorylation)
  C3029_05570 [phoB] => C3029_05485 [ALP]
  Nitrate/Nitrite is linked to C3029_10515 [narX] and C3029_16405 [narQ] (relation type not given)
  C3029_10515 [narX] -> C3029_10510 [narL] (phosphorylation)
  C3029_10510 [narL] =| C3029_02470 [frdA]; C3029_02465 [frdB]; C3029_02460 [frdC]; C3029_02455 [frdD]
  C3029_10510 [narL] => narZ; narH; C3029_10540 [narJ]/C3029_11705 [narJ]; narI; C3029_11745 [fdnG]; C3029_11750 [fdnH]; C3029_11755 [fdnI]
  C3029_16405 [narQ] -> C3029_15150 [narP]; C3029_10510 [narL] (phosphorylation)
  C3029_15150 [narP] => C3029_11745 [fdnG]; C3029_11750 [fdnH]; C3029_11755 [fdnI]
  Magnesium cation is linked to C3029_10115 [phoQ] (relation type not given)
  C3029_10115 [phoQ] -> C3029_10120 [phoP] (phosphorylation)
  Polymyxin B is linked to C3029_10115 [phoQ] (relation type not given)
  Potassium cation is linked to envZ (relation type not given)
  envZ -> ompR (phosphorylation)
  ompR => C3029_15265 [ompC]; C3029_09060 [ompF]
  D-Glucose 6-phosphate is linked to C3029_22575 [uhpC] (relation type not given)
  C3029_22575 [uhpC] -> C3029_22580 [uhpB]
  C3029_22580 [uhpB] -> C3029_22585 [uhpA] (phosphorylation)
  C3029_22585 [uhpA] => uhpT
  C3029_12395 [rstB] -> C3029_12390 [rstA] (phosphorylation)
  cpxA -> C3029_01185 [cpxR] (phosphorylation)
  C3029_01185 [cpxR] => C3029_04580 [degP]; C3029_19490 [mzrA]
  C3029_19490 [mzrA] -> envZ
  C3029_03340 [creC] -> C3029_03345 [creB] (phosphorylation)
  D-Glucose is linked to the complex of C3029_15275 [rcsC] + rcsF (relation type not given)
  C3029_17435 [csrA] => C3029_17865 [barA]
  C3029_17865 [barA] -> sirA (phosphorylation)
  Fe3+ is linked to C3029_02230 [basS] (relation type not given)
  C3029_02230 [basS] -> C3029_02235 [basR] (phosphorylation)
  C3029_02235 [basR] => C3029_15450 [arnB]
  Copper is linked to C3029_06435 [cusS] (relation type not given)
  C3029_06435 [cusS] -> C3029_06440 [cusR] (phosphorylation)
  C3029_06440 [cusR] => C3029_06445 [cusC]; C3029_06450 [cusF]; C3029_06455 [cusB]; C3029_06460 [cusA]
  C3029_14555 [baeS] -> C3029_14560 [baeR] (phosphorylation)
  C3029_14560 [baeR] => C3029_14550 [mdtD]; C3029_16410 [acrD]
  C3029_14560 [baeR] =| C3029_14535 [mdtA]; C3029_14540 [mdtB]; C3029_14545 [mdtC]
  C3029_15965 [evgS] -> C3029_15960 [evgA] (phosphorylation)
  C3029_15960 [evgA] =| C3029_15955 [emrK]; emrB
  C3029_15960 [evgA] => C3029_11880 [safA]
  C3029_11880 [safA] -> C3029_10115 [phoQ]
  C3029_06275 [fimZ] => C3029_02450 [ampC]
  Trimethylamine N-oxide is linked to C3029_09405 [torS] (relation type not given)
  C3029_09405 [torS] -> C3029_09415 [torR] (phosphorylation)
  C3029_09415 [torR] => C3029_09420 [torC]; C3029_09425 [torA]; torD
  L-Noradrenaline/L-Adrenaline -> C3029_19125 [qseC]
  C3029_19125 [qseC] -> C3029_19120 [qseB] (phosphorylation)
  C3029_19120 [qseB] => C3029_13910 [motA]; C3029_13920 [flhD]; C3029_13915 [flhC]
  Potassium cation -> C3029_07095 [kdpD]
  C3029_07095 [kdpD] -> C3029_07090 [kdpE] (phosphorylation)
  C3029_07090 [kdpE] => C3029_07110 [kdpA]; C3029_07105 [kdpB]; C3029_07100 [kdpC]; kdpF
  Ubiquinone/Menaquinone/2-Demethylmenaquinone -| C3029_20060 [arcB]
  C3029_20060 [arcB] -> C3029_03330 [arcA] (phosphorylation)
  C3029_04605 [glnD] -> C3029_16855 [glnB]
  C3029_16855 [glnB] -> glnL
  glnL -> glnG (phosphorylation)
  glnG => glnA
  Acetoacetate is linked to C3029_15280 [atoS] (relation type not given)
  C3029_15280 [atoS] -> C3029_15285 [atoC] (phosphorylation)
  C3029_15285 [atoC] => C3029_15290 [atoD]; C3029_15295 [atoA]; C3029_15300 [atoE]; C3029_15305 [ACAT]/C3029_18215 [ACAT]
  Zinc cation/Lead is linked to C3029_01650 [zraS] (relation type not given)
  C3029_01650 [zraS] -> C3029_01655 [zraR] (phosphorylation)
  C3029_01655 [zraR] => zraP
  Nitrogen is linked to glnL (relation type not given)
  L-Noradrenaline/L-Adrenaline is linked to C3029_19125 [qseC] (relation type not given)
  C3029_19125 [qseC] -> C3029_16870 [glrK] (indirect effect)
  C3029_16870 [glrK] -> the complex of C3029_16860 [glrR] + C3029_20020 [rpoN] (phosphorylation)
  the complex of C3029_13900 [cheA] + C3029_19365 [aer] group (C3029_19365 [aer], C3029_13890 [tar], C3029_11460 [trg], C3029_13885 [tap]) + C3029_13895 [cheW] -> C3029_13870 [cheY]; C3029_13875 [cheB] (phosphorylation)
  C3029_13875 [cheB] -| C3029_19365 [aer] group (demethylation)
  C3029_13880 [cheR] -> C3029_19365 [aer] group (methylation)
  Citrate is linked to dpiB (relation type not given)
  dpiB -> dpiA (phosphorylation)
  dpiA => C3029_06710 [citC]; C3029_06705 [citD]; C3029_06700 [citE]; C3029_06695 [citF]; citX; citG; C3029_06680 [citT]
  C3029_02300 [dcuR] => C3029_02290 [dcuB]
  Pyruvate -> C3029_14800 [btsS]
  C3029_14800 [btsS] -> C3029_14795 [btsR] (phosphorylation)
  Pyruvate -> C3029_16020 [pyrS]
  C3029_16020 [pyrS] -> C3029_16025 [pyrR] (phosphorylation)
  C3029_16025 [pyrR] => C3029_21815 [oxlT]

Genes
  phoR (C3029_05575): PAS domain-containing sensor histidine kinase [K07636; EC 2.7.13.3]
  C3029_05570: two-component system response regulator [K07657]
  C3029_05485: alkaline phosphatase [K01077; EC 3.1.3.1]
  C3029_00135: phosphate ABC transporter substrate-binding protein [K02040]
  C3029_10115: sensor protein PhoQ [K07637; EC 2.7.13.3]
  C3029_10120: two-component system response regulator [K07660]
  envZ (C3029_21040): osmolarity sensor protein [K07638; EC 2.7.13.3]
  ompR (C3029_21045): two-component system response regulator [K07659]
  C3029_15265: hypothetical protein [K09475]
  C3029_09060: porin [K09476]
  cpxA (C3029_01180): two-component sensor protein [K07640; EC 2.7.13.3]
  C3029_01185: two-component system response regulator [K07662]
  C3029_19490: EnvZ/OmpR regulon moderator [K25864]
  C3029_12395: sensor protein RstB [K07639; EC 2.7.13.3]
  C3029_12390: two-component system response regulator [K07661]
  C3029_04580: serine endoprotease [K04771; EC 3.4.21.107]
  C3029_03340: two-component system sensor histidine kinase CreC [K07641; EC 2.7.13.3]
  C3029_03345: two-component system response regulator [K07663]
  C3029_14555: histidine kinase [K07642; EC 2.7.13.3]
  C3029_14560: two-component system response regulator [K07664]
  C3029_14535: efflux transporter periplasmic adaptor subunit [K07799]
  C3029_14540: multidrug transporter [K07788]
  C3029_14545: multidrug transporter [K07789]
  C3029_14550: transporter [K18326]
  C3029_16410: multidrug transporter [K18324]
  C3029_02230: sensor protein BasS/PmrB [K07643; EC 2.7.13.3]
  C3029_02235: two-component system response regulator [K07771]
  C3029_15450: UDP-4-amino-4-deoxy-L-arabinose-oxoglutarate aminotransferase [K07806; EC 2.6.1.87]
  C3029_06435: histidine kinase [K07644; EC 2.7.13.3]
  C3029_06440: two-component system response regulator [K07665]
  C3029_06445: copper transporter [K07796]
  C3029_06450: copper-binding protein [K07810]
  C3029_06455: efflux transporter periplasmic adaptor subunit [K07798]
  C3029_06460: cation transporter [K07787]
  C3029_19125: sensor protein QseC [K07645; EC 2.7.13.3]
  C3029_19120: two-component system response regulator [K07666]
  C3029_13920: transcriptional regulator [K02403]
  C3029_13915: transcriptional regulator [K02402]
  C3029_13910: flagellar motor stator protein MotA [K02556]
  C3029_07095: sensor protein KdpD [K07646; EC 2.7.13.3]
  C3029_07090: two-component system response regulator [K07667]
  C3029_07110: potassium-transporting ATPase subunit A [K01546]
  C3029_07105: potassium-transporting ATPase subunit B [K01547; EC 7.2.2.6]
  C3029_07100: potassium-transporting ATPase subunit C [K01548]
  kdpF (C3029_07115): potassium-transporting ATPase subunit F [K01545]
  C3029_09405: hybrid sensor histidine kinase/response regulator [K07647; EC 2.7.13.3]
  C3029_09415: two-component system response regulator [K07772]
  C3029_09420: trimethylamine N-oxide reductase cytochrome c-type subunit [K03532]
  C3029_09425: trimethylamine N-oxide reductase I catalytic subunit [K07811; EC 1.7.2.3]
  torD (C3029_09430): molecular chaperone TorD [K03533]
  C3029_20060: aerobic respiration two-component sensor histidine kinase ArcB [K07648; EC 2.7.13.3]
  C3029_03330: two-component system response regulator [K07773]
  C3029_00730: C4-dicarboxylate ABC transporter permease [K07793]
  C3029_00735: permease [K07794]
  C3029_00740: ABC transporter substrate-binding protein [K07795]
  dnaA (C3029_22765): chromosomal replication initiation protein DnaA [K02313]
  C3029_11815: D-alanyl-D-alanine dipeptidase [K08641; EC 3.4.13.22]
  C3029_06530: outer membrane receptor protein [K19611]
  dpiB (C3029_06720): histidine kinase [K07700; EC 2.7.13.3]
  dpiA (C3029_06725): two-component response regulator DpiA [K07702]
  C3029_06710: [citrate [pro-3S]-lyase] ligase [K01910; EC 6.2.1.22]
  C3029_06705: citrate lyase ACP [K01646]
  C3029_06700: citrate lyase subunit beta [K01644; EC 4.1.3.34]
  C3029_06695: citrate lyase subunit alpha [K01643; EC 2.8.3.10]
  citX (C3029_06690): 2-(5'-triphosphoribosyl)-3'-dephospho CoA synthase [K05964; EC 2.7.7.61]
  citG (C3029_06685): triphosphoribosyl-dephospho-CoA synthase [K05966; EC 2.4.2.52]
  C3029_06680: anion permease [K09477]
  C3029_02300: transcriptional regulator [K07703]
  C3029_02290: C4-dicarboxylate transporter [K07792]
  C3029_11770: NAD-dependent malic enzyme [K00027; EC 1.1.1.38]
  C3029_14800: histidine kinase [K27882; EC 2.7.13.3]
  C3029_14795: two-component system response regulator [K27883]
  C3029_16020: hypothetical protein [K27884; EC 2.7.13.3]
  C3029_16025: LytTR family transcriptional regulator [K27885]
  C3029_21815: hypothetical protein [K08177]
  C3029_10515: nitrate/nitrite sensor protein NarX [K07673; EC 2.7.13.3]
  C3029_10510: two-component system response regulator [K07684]
  C3029_16405: nitrate/nitrite sensor protein NarQ [K07674; EC 2.7.13.3]
  C3029_15150: two-component system response regulator [K07685]
  narZ (C3029_10530): nitrate reductase [K00370; EC 1.7.5.1, 1.7.99.-]
  narZ (C3029_11715): nitrate reductase [K00370; EC 1.7.5.1, 1.7.99.-]
  narH (C3029_10535): nitrate reductase [K00371; EC 1.7.5.1, 1.7.99.-]
  narH (C3029_11710): nitrate reductase [K00371; EC 1.7.5.1, 1.7.99.-]
  narI (C3029_10545): nitrate reductase [K00374; EC 1.7.5.1, 1.7.99.-]
  narI (C3029_11700): nitrate reductase [K00374; EC 1.7.5.1, 1.7.99.-]
  C3029_10540: nitrate reductase [K00373]
  C3029_11705: nitrate reductase [K00373]
  C3029_11745: formate dehydrogenase [K08348; EC 1.17.5.3]
  C3029_11750: formate dehydrogenase [K08349]
  C3029_11755: formate dehydrogenase [K08350]
  C3029_02470: fumarate reductase [K00244; EC 1.3.5.1]
  C3029_02465: fumarate reductase [K00245; EC 1.3.5.1]
  C3029_02460: fumarate reductase [K00246]
  C3029_02455: fumarate reductase [K00247]
  C3029_22575: transcriptional regulator [K07783]
  C3029_22580: histidine kinase [K07675; EC 2.7.13.3]
  C3029_22585: two-component system response regulator [K07686]
  uhpT (C3029_22570): antiporter [K07784]
  rcsF (C3029_04755): colanic acid biosynthesis protein RcsF [K06080]
  C3029_15275: two-component system sensor histidine kinase/response regulator [K07677; EC 2.7.13.3]
  C3029_17865: hybrid sensor histidine kinase/response regulator [K07678; EC 2.7.13.3]
  sirA (C3029_14020): two-component system response regulator [K07689]
  C3029_17435: carbon storage regulator [K03563]
  C3029_15965: histidine kinase [K07679; EC 2.7.13.3]
  C3029_15960: two-component system response regulator [K07690]
  C3029_15955: multidrug transporter [K07797]
  emrB (C3029_15950): multidrug resistance protein B [K07786]
  C3029_11880: Two-protein-system connector protein SafA [K23236]
  C3029_06275: two-component system response regulator [K07688]
  C3029_02450: class C beta-lactamase [K01467; EC 3.5.2.6]
  C3029_03715: molecular chaperone FimC [K07346]
  C3029_09110: fimbrial protein [K07346]
  C3029_19720: fimbrial protein [K07346]
  C3029_03215: fimbrial protein [K07347]
  C3029_03710: fimbrial protein [K07347]
  C3029_04445: fimbrial assembly protein [K07347]
  C3029_09115: outer membrane usher protein [K07347]
  C3029_19725: hypothetical protein [K07347]
  C3029_04605: bifunctional uridylyltransferase/uridylyl-removing protein [K00990; EC 2.7.7.59]
  C3029_16855: transcriptional regulator [K04751]
  glnL (C3029_00940): PAS domain-containing sensor histidine kinase [K07708; EC 2.7.13.3]
  glnG (C3029_00935): nitrogen regulation protein NR(I) [K07712]
  glnA (C3029_00945): glutamine synthetase [K01915; EC 6.3.1.2]
  C3029_01650: sensor protein ZraS [K07709; EC 2.7.13.3]
  C3029_01655: transcriptional regulator [K07713]
  zraP (C3029_01645): zinc resistance protein [K07803]
  C3029_15280: PAS domain-containing sensor histidine kinase [K07710; EC 2.7.13.3]
  C3029_15285: transcriptional regulator [K07714]
  C3029_15290: acetate CoA-transferase subunit alpha [K01034; EC 2.8.3.8, 2.8.3.9]
  C3029_15295: acetate CoA-transferase [K01035; EC 2.8.3.8, 2.8.3.9]
  C3029_15300: short-chain fatty acid transporter [K02106]
  C3029_15305: acetyl-CoA acetyltransferase [K00626; EC 2.3.1.9]
  C3029_18215: acetyl-CoA acetyltransferase [K00626; EC 2.3.1.9]
  C3029_21690: C4-dicarboxylate transporter [K11103]
  C3029_20020: RNA polymerase factor sigma-54 [K03092]
  C3029_16870: histidine kinase [K07711; EC 2.7.13.3]
  C3029_16860: response regulator GlrR [K07715]
  C3029_09285: hydrogenase [K06282; EC 1.12.99.6]
  C3029_18985: hydrogenase 2 small subunit [K06282; EC 1.12.99.6]
  C3029_09290: hydrogenase [K06281; EC 1.12.99.6]
  C3029_18970: hydrogenase 2 large subunit [K06281; EC 1.12.99.6]
  C3029_09295: hydrogenase 1 b-type cytochrome subunit [K03620]
  C3029_13880: chemotaxis protein CheR [K00575; EC 2.1.1.80]
  C3029_13890: chemotaxis protein [K05875]
  C3029_11460: chemotaxis protein [K05876]
  C3029_13885: methyl-accepting protein IV [K05877]
  C3029_19365: aerotaxis receptor Aer [K03776]
  C3029_13895: chemotaxis protein CheW [K03408]
  C3029_13900: chemotaxis protein CheA [K03407; EC 2.7.13.3]
  C3029_13870: two-component system response regulator [K03413]
  C3029_13875: chemotaxis response regulator protein-glutamate methylesterase [K03412; EC 3.1.1.61, 3.5.1.44]
  C3029_21990: 2,3-diketo-L-gulonate TRAP transporter [K11688]
  C3029_21980: 2,3-diketo-L-gulonate TRAP transporter [K11689]
  C3029_21985: L-dehydroascorbate transporter large permease subunit [K11690]
  C3029_06890: amino acid ABC transporter permease [K10002]
  C3029_06895: amino acid ABC transporter permease [K10003]
  C3029_06900: amino acid transporter [K10001]
  C3029_20795: Crp/Fnr family transcriptional regulator [K10914]
  C3029_06035: glutaminase A [K01425; EC 3.5.1.2]
  C3029_11990: glutaminase A [K01425; EC 3.5.1.2]
  C3029_07310: cytochrome d terminal oxidase subunit 1 [K00425; EC 7.1.1.7]
  C3029_09315: cytochrome d terminal oxidase subunit 1 [K00425; EC 7.1.1.7]
  C3029_07315: cytochrome d ubiquinol oxidase subunit 2 [K00426; EC 7.1.1.7]
  C3029_09320: cytochrome d ubiquinol oxidase subunit 2 [K00426; EC 7.1.1.7]
  C3029_07320: cyd operon protein YbgT [K00424; EC 7.1.1.7]
  C3029_09325: hypothetical protein [K22501; EC 7.1.1.7]
  tolC (C3029_19170): outer membrane channel protein [K12340]
  C3029_09345: polysaccharide export protein Wza [K01991]
  C3029_14480: polysaccharide export protein Wza [K01991]
  C3029_09340: protein tyrosine phosphatase [K25307; EC 3.1.3.48]
  C3029_14475: protein tyrosine phosphatase [K25307; EC 3.1.3.48]
  C3029_09335: protein-tyrosine kinase [K16692; EC 2.7.10.3]
  C3029_14470: tyrosine protein kinase [K16692; EC 2.7.10.3]
  C3029_00430: UDP-N-acetyl glucosamine 2-epimerase [K01791; EC 5.1.3.14]
  wecC (C3029_00435): UDP-N-acetyl-D-mannosamine dehydrogenase [K02472; EC 1.1.1.336]
  C3029_07455: acyl-CoA thioesterase [K01051; EC 3.1.1.11]
  C3029_03170: RNA polymerase subunit sigma [K23514]
  C3029_03165: iron dicitrate transport regulator FecR [K07165]
  C3029_09810: flagellar biosynthesis anti-sigma factor FlgM [K02398]

This pathway is Two-component system - Escherichia coli B C3029.
KEGG pathway ecob02020
Class: Environmental Information Processing > Signal transduction

Two-component signal transduction systems enable bacteria to sense, respond, and adapt to changes in their environment or in their intracellular state. Each two-component system consists of a sensor protein-histidine kinase (HK) and a response regulator (RR). In the prototypical two-component pathway, the sensor HK phosphorylates its own conserved His residue in response to a signal(s) in the environment. Subsequently, the phosphoryl group of HK is transferred onto a specific Asp residue on the RR. The activated RR can then effect changes in cellular physiology, often by regulating gene expression. Two-component pathways thus often enable cells to sense and respond to stimuli by inducing changes in transcription.
